Drug metabolism - cytochrome P450 in Gardnerella vaginalis
Subsystem of 2702.96 (emmamglass/Gardnerella_Pangenome), a genome-scale metabolic model of Gardnerella vaginalis. It holds 4 reactions and 4 genes.
The model file names no subsystems; reactions are grouped by the subsystem or pathway that their identifiers have in BiGG, VMH, KEGG or MetaCyc, so a group may be only a fragment of its pathway.
The model names genes by KEGG entries, such as mdx:BTO20_12475. These are probably homologs, not this organism's own genes.

1. 2-phenyl-1,3-propanediol monocarbamate:NAD+ oxidoreductase (rxn11834_c), EC 1.1.1.1
   2-Phenyl-1,3-propanediol monocarbamate + NAD <-> 3-Carbamoyl-2-phenylpropionaldehyde + NADH + H+  (cytosol)
   Genes: mdx:BTO20_12475 or std:SPPN_10495 or gvg:HMPREF0421_20841

2. 4-hydroxy-5-phenyltetrahydro-1,3-oxazin-2-one:NAD+ oxidoreductase (rxn11838_c), EC 1.1.1.1
   4-Hydroxy-5-phenyltetrahydro-1,3-oxazin-2-one + NAD -> 5-Phenyl-1,3-oxazinane-2,4-dione + NADH + H+  (cytosol)
   Genes: mdx:BTO20_12475 or std:SPPN_10495 or gvg:HMPREF0421_20841

3. alcophosphamide:NAD+ oxidoreductase (rxn11809_c), EC 1.1.1.1
   Aldophosphamide + NADH + H+ <-> Alcophosphamide + NAD  (cytosol)
   Genes: mdx:BTO20_12475 or std:SPPN_10495 or gvg:HMPREF0421_20841

4. 4-Glutathionyl Cyclophosphamide Hydrolase (rxn11808_c), EC 2.5.1.18
   GSH + Aldophosphamide <-> 4-Glutathionyl cyclophosphamide + H2O  (cytosol)
   Genes: abs:AZOBR_p1130155

Genes: mdx:BTO20_12475, std:SPPN_10495, gvg:HMPREF0421_20841, abs:AZOBR_p1130155